Citrate cycle (TCA cycle) in Collinsella aerofaciens ATCC 25986
Subsystem of . (ModelSEED/MicrobiomeNotebooks), a genome-scale metabolic model of Collinsella aerofaciens ATCC 25986. It holds 4 reactions and 2 genes.
The model file names no subsystems; reactions are grouped by the subsystem or pathway that their identifiers have in BiGG, VMH, KEGG or MetaCyc, so a group may be only a fragment of its pathway.

1. isocitrate hydro-lyase (cis-aconitate-forming), EC 4.2.1.3
   Isocitrate <=> H2O + cis-Aconitate  (cytosol)
   Genes: PAEINE_01905

2. citrate hydro-lyase (cis-aconitate-forming), EC 4.2.1.3, 4.2.1.4
   Citrate <=> H2O + cis-Aconitate  (cytosol)
   Genes: PAEINE_01905

3. acetyl-CoA:oxaloacetate C-acetyltransferase (thioester-hydrolysing), EC 2.3.3.1, 2.3.3.16, 2.3.3.3
   H2O + Acetyl-CoA + Oxaloacetate => CoA + H+ + Citrate  (cytosol)
   Genes: PAEINE_09125

4. Succinate:CoA ligase (ADP-forming), EC 6.2.1.5
   ATP + CoA + Succinate => ADP + Phosphate + Succinyl-CoA  (cytosol)